One subsystem of reduced_model_S19 (LewisLabUCSD/iCHO3K), a genome-scale metabolic model of an organism or community that the file does not name: 32 reactions and 30 genes.

- H+ + s-adenosyl-l-methionine -> s-adenosylmethioninamine + co2 in the cytosol. adenosylmethionine decarboxylase (EC 4.1.1.50), encoded by Amd1 or LOC100769515.
- l-argininium(1+) + H+ + NADH + o2 <-> h2o + NAD+ + n-(omega)-hydroxyarginine in the cytosol. GAUGE-R10107, no gene assigned.
- H+ + ornithine -> co2 + putrescine in the extracellular space. L-Ornithine Carboxy-Lyase (Putrescine-Forming), encoded by Odc1.
- phosphate + 5-methylthioadenosine -> 5-methylthio-5-deoxy-d-ribose 1-phosphate + adenine in the cytosol. 5'-methylthioadenosine phosphorylase (EC 2.4.2.28), encoded by Mtap.
- 5-methylthio-5-deoxy-d-ribose 1-phosphate <-> 5-methylthio-5-deoxy-d-ribulose 1-phosphate in the cytosol. 5-methylthioribose-1-phosphate isomerase (EC 5.3.1.23), encoded by Mri1.
- 5-methylthio-5-deoxy-d-ribulose 1-phosphate -> h2o + 2,3-diketo-5-methylthio-1-phosphopentane in the cytosol. 5-Methylthio-5-deoxy-D-ribulose 1-phosphate dehydratase (EC 4.2.1.109), encoded by Apip.
- h2o + 2,3-diketo-5-methylthio-1-phosphopentane -> H+ + 1,2-dihydroxy-5-(methylthio)pent-1-en-3-one + phosphate in the cytosol. Enolase-phosphatase E1 (EC 3.1.3.77), encoded by Enoph1.
- o2 + 1,2-dihydroxy-5-(methylthio)pent-1-en-3-one -> H+ + 2-keto-4-methylthiobutyrate + formate in the cytosol. 1;2-dihydroxy-3-keto-5-methylthiopentene dioxygenase (EC 1.13.11.54), encoded by Adi1 or LOC100754671.
- 2 H+ + l-glutamine + 2-keto-4-methylthiobutyrate -> l-glutamate(1-) + l-methionine in the cytosol. 2-keto-4-methylthiobutyrate transamination, no gene assigned.
- h2o + o2 + putrescine -> ammonium + hydrogen peroxide + 4-aminobutanal in the cytosol. Putrescine:oxygen oxidoreductase (deaminating) (EC 1.4.3.10, 1.4.3.22, 1.4.3.6), encoded by LOC100771382 or Aoc3 or Aoc2 or LOC100763954.
- 2 l-argininium(1+) + 4 o2 + 3 NADPH -> 2 l-citrulline + 4 h2o + 3 NADP+ + 2 nitric oxide in the cytosol. L-Arginine, NADPH:Oxygen Oxidoreductase (Nitric-Oxide-Forming), encoded by Nos2 or Nos1 or Nos3.
- l-glutamate 5-semialdehyde -> h2o + H+ + 1-pyrroline-5-carboxylate in the mitochondrion. L-glutamate 5-semialdehyde dehydratase, reversible, mitochondrial, no gene assigned.
- 2 H+ + NADPH + 1-pyrroline-5-carboxylate -> l-proline + NADP+ in the mitochondrion. pyrroline-5-carboxylate reductase (m) (EC 1.5.1.2), encoded by Pycr1 or Pycr2.
- 2-oxoglutarate + o2 + l-proline -> co2 + trans 4 hydroxy l proline c5h9no3 + succinate in the mitochondrion. L-Proline, 2-Oxoglutarate:Oxygen Oxidoreductase (4-Hydroxylating), encoded by P4ha2 or P4ha1 or P4ha3.
- NAD+ + trans 4 hydroxy l proline c5h9no3 <-> 2 H+ + NADH + l 1 pyrroline 3 hydroxy 5 carboxylate c5h6no3 in the mitochondrion. trans-4-Hydroxy-L-proline:NAD+ 5-oxidoreductase Arginine and proline metabolism EC:1.5.1.2 (EC 1.5.1.12), encoded by Pycr1 or Pycr2.
- trans 4 hydroxy l proline c5h9no3 + NADP+ <-> 2 H+ + l 1 pyrroline 3 hydroxy 5 carboxylate c5h6no3 + NADPH in the mitochondrion. trans-4-Hydroxy-L-proline:NAD+ 5-oxidoreductase Arginine and proline metabolism EC:1.5.1.2 (EC 1.5.1.12), encoded by Pycr1 or Pycr2.
- 2 h2o + l 1 pyrroline 3 hydroxy 5 carboxylate c5h6no3 + NADP+ <-> H+ + l erythro 4 hydroxyglutamate c5h8no5 + NADPH in the mitochondrion. L-1-Pyrroline-3-hydroxy-5-carboxylate:NADP+ oxidoreductase Arginine and proline metabolism EC:1.5.1.12 (EC 1.2.1.88), encoded by Aldh4a1.
- oxaloacetate + l erythro 4 hydroxyglutamate c5h8no5 -> l-aspartate(1-) + 4 hydroxy 2 oxoglutarate c5h4o6 in the mitochondrion. L-erythro-4-Hydroxyglutamate:2-oxoglutarate aminotransferase 2, mitochondrial, encoded by Got2.
- 4 hydroxy 2 oxoglutarate c5h4o6 <-> glyoxylate + pyruvate in the mitochondrion. 2-dehydro-3-deoxy-phosphogluconate aldolase, mitochondrial (EC 4.1.3.16, 4.1.3.42), encoded by Hoga1.
- 2-oxoglutarate + l erythro 4 hydroxyglutamate c5h8no5 -> l-glutamate(1-) + 4 hydroxy 2 oxoglutarate c5h4o6 in the mitochondrion. L-erythro-4-Hydroxyglutamate:2-oxoglutarate aminotransferase, mitochondrial (EC 2.6.1.23), encoded by Got2.
- l-proline + ubiquinone-10 -> H+ + 1-pyrroline-5-carboxylate + ubiquinol-10 in the mitochondrion. proline oxidase (NAD), mitochondrial (EC 1.5.1.2, 1.5.99.8), encoded by Prodh or Prodh2.
- 2 H+ + NADH + 1-pyrroline-5-carboxylate -> NAD+ + l-proline in the mitochondrion. pyrroline-5-carboxylate reductase (m) (EC 1.5.1.2, 1.5.99.8), encoded by Pycr1 or Pycr2.
- l-proline + FAD -> H+ + 1-pyrroline-5-carboxylate + FADH2 in the mitochondrion. Proline dehydrogenase (m) (EC 1.5.-.-, 1.5.99.8), encoded by Prodh or Prodh2.
- o2 + 2-oxoglutarate + l-proline -> co2 + trans 4 hydroxy l proline c5h9no3 + succinate in the cytosol. L-Proline, 2-Oxoglutarate:Oxygen Oxidoreductase (4-Hydroxylating), encoded by P4ha2 or P4ha1 or P4ha3.
- NAD+ + trans 4 hydroxy l proline c5h9no3 <-> 2 H+ + NADH + l 1 pyrroline 3 hydroxy 5 carboxylate c5h6no3 in the cytosol. trans-4-Hydroxy-L-proline:NAD+ 5-oxidoreductase Arginine and proline metabolism EC:1.5.1.2, encoded by Pycr2 or Pycr1.
- NADP+ + trans 4 hydroxy l proline c5h9no3 <-> 2 H+ + l 1 pyrroline 3 hydroxy 5 carboxylate c5h6no3 + NADPH in the cytosol. trans-4-Hydroxy-L-proline:NADP+ 5-oxidoreductase Arginine and proline metabolism EC:1.5.1.2, encoded by Pycr2 or Pycr1.
- H+ + n(1)-acetylsperminium(3+) + CoA <-> acetyl-coa + spermine c10h30n4 in the cytosol. Diamine N-Acetyltransferase, encoded by Sat1 or Sat2.
- acetyl-coa + spermidine -> H+ + CoA + n1-acetylspermidine in the cytosol. Spermidine acetyltransferase, encoded by Sat2 or Sat1.
- acetyl-coa + spermine c10h30n4 -> H+ + n(1)-acetylsperminium(3+) + CoA in the cytosol. Spermine acetyltransferase, encoded by Sat2 or Sat1.
- h2o + o2 + spermine c10h30n4 -> hydrogen peroxide + spermidine + beta-aminopropion aldehyde in the cytosol. Spermine oxidase, encoded by Smox.
- 2 H+ + 1-pyrroline-5-carboxylate + NADPH -> NADP+ + l-proline in the cytosol. pyrroline-5-carboxylate reductase (EC 1.5.1.2), encoded by Pycr2 or Pycr3.
- l-proline + FAD -> H+ + 1-pyrroline-5-carboxylate + FADH2 in the cytosol. Proline dehydrogenase (EC 1.5.-.-, 1.5.99.8), encoded by Prodh2.

Subsystem: ARGININE AND PROLINE METABOLISM